ubiquinol-10 biosynthesis (prokaryotic) in an organism or community that the file does not name
Subsystem of GCA_003697165.2 (dienerlab/2026_strain_course), a genome-scale metabolic model of an organism or community that the file does not name. It holds 12 reactions and 3 genes.

reaction | equation | compartment | EC | gene rule | PMID
rxn03391 | S-Adenosyl-L-methionine + 2-Hexaprenyl-6-methoxy-1,4-benzoquinone -> H+ + S-Adenosyl-homocysteine + 2-Hexaprenyl-3-methyl-6-methoxy-1,4-benzoquinone | cytosol | 2.1.1.201 | CP033092_2_4447 | -
S-adenosyl-L-methionine:3-(all-trans-octaprenyl)benzene-1,2-diol 2-O-methyltransferase | S-Adenosyl-L-methionine + 2-Octaprenyl-6-hydroxyphenol <-> H+ + S-Adenosyl-homocysteine + 2-Octaprenyl-6-methoxyphenol | cytosol | 2.1.1.222 | CP033092_2_1607 | -
S-adenosyl-L-methionine:2-nonaprenyl-3-methyl-5-hydroxy-6-methoxy-1,4-benzoquinone 3-O-methyltransferase | S-Adenosyl-L-methionine + 3-Demethylubiquinone-9 <-> S-Adenosyl-homocysteine + Ubiquinone-9 | cytosol | 2.1.1.64 | CP033092_2_1607 | -
5-demethylubiquinone-8 methyltransferase | S-Adenosyl-L-methionine + 2-Octaprenyl-3-methyl-5-hydroxy-6-methoxy-1,4-benzoquinol <-> H+ + S-Adenosyl-homocysteine + Ubiquinol-8 | cytosol | 2.1.1.64 | CP033092_2_1607 | -
3-demethylubiquinone-9 3-o-methyltransferase | S-Adenosyl-L-methionine + 2-Octaprenyl-3-methyl-5-hydroxy-6-methoxy-1,4-benzoquinone <-> H+ + S-Adenosyl-homocysteine + Ubiquinone-8 | cytosol | 2.1.1.64 | CP033092_2_1607 | -
S-adenosyl-L-methionine:3-polyprenylcatechol 1-O-methyltransferase | S-Adenosyl-L-methionine + 3-Polyprenylcatechol <-> H+ + S-Adenosyl-homocysteine + 2-Polyprenyl-6-methoxyphenol | cytosol | 2.1.1.222 | CP033092_2_1607 | -
R08781 | S-Adenosyl-L-methionine + 2-Polyprenyl-3-methyl-5-hydroxy-6-methoxy-1,4-benzoquinone <-> H+ + S-Adenosyl-homocysteine + Q | cytosol | 2.1.1.64 | CP033092_2_1607 | -
rxn03397_c0 | S-Adenosyl-L-methionine + 2-Octaprenyl-6-methoxy-1,4-benzoquinone -> H+ + S-Adenosyl-homocysteine + 2-Octaprenyl-3-methyl-6-methoxy-1,4-benzoquinone | cytosol | 2.1.1.201 | CP033092_2_4447 | -
rxn03894 | 4-Hydroxybenzoate + all-trans-Hexaprenyl diphosphate -> PPi + H+ + 3-Hexaprenyl-4-hydroxybenzoate | cytosol | 2.5.1.39 | CP033092_2_4242 | -
solanesyl-diphosphate:4-hydroxybenzoate nonaprenyltransferase | 4-Hydroxybenzoate + Solanesyl diphosphate -> PPi + H+ + Nonaprenyl-4-hydroxybenzoate | cytosol | 2.5.1.39 | CP033092_2_4242 | -
2-Octaprenyl-6-methoxy-benzoquinol methylase | S-Adenosyl-L-methionine + 2-Octaprenyl-6-methoxy-1,4-benzoquinol -> H+ + S-Adenosyl-homocysteine + 2-Octaprenyl3-methyl-6-methoxy- 1,4-benzoquinol | cytosol | 2.1.1.201 | CP033092_2_4447 | -
R08774 | S-Adenosyl-L-methionine + 2-Polyprenyl-6-methoxy-1,4-benzoquinone -> H+ + S-Adenosyl-homocysteine + 2-Polyprenyl-3-methyl-6-methoxy-1,4-benzoquinone | cytosol | 2.1.1.201 | CP033092_2_4447 | -